adenine and adenosine salvage I in an organism or community that the file does not name
Subsystem of 370_genome (pavan-kumar-s/community_modelling), a genome-scale metabolic model of an organism or community that the file does not name. It holds 4 reactions and 2 genes.

reaction | equation | compartment | EC | gene rule | PMID
rxn00139_c0: AMP:diphosphate phospho-D-ribosyltransferase | PRPP + Adenine → H+ + AMP + PPi | cytosol | 2.4.2.7 | NODE_1_835570_834992 | -
rxn00915_c0: GMP:diphosphate 5-phospho-alpha-D-ribosyltransferase | PRPP + Guanine → H+ + PPi + GMP | cytosol | 2.4.2.22 | NODE_1_507183_506605 or NODE_1_835570_834992 | -
rxn03039_c0: 1-(5'-Phosphoribosyl)-5-amino-4-imidazolecarboxamide:pyrophosphate phosphoribosyltransferase | PRPP + 5-Amino-4-imidazolecarboxyamide → H+ + PPi + AICAR | cytosol | 2.4.2.7 | NODE_1_835570_834992 | -
rxn12778_c0: adenine phosphoribosyltransferase | H+ + PPi + AICAR ⇌ PRPP + C04051 | cytosol | 2.4.2.7 | NODE_1_835570_834992 | -